Cardiolipin Biosynthesis CL(13:0/a-17:0/22:0/i-24:0) (SMP0196818)

Organism: Homo sapiens
Category: Metabolic

Summary:
Cardiolipin (CL) is an important component of the inner mitochondrial membrane where it constitutes about 20% of the total lipid composition. It is essential for the optimal function of numerous enzymes that are involved in mitochondrial energy metabolism (Wikipedia). Cardiolipin biosynthesis occurs mainly in the mitochondria, but there also exists an alternative synthesis route for CDP-diacylglycerol that takes place in the endoplasmic reticulum. This second route may supplement this pathway. All membrane-localized enzymes are coloured dark green in the image. First, dihydroxyacetone phosphate (or glycerone phosphate) from glycolysis is used by the cytosolic enzyme glycerol-3-phosphate dehydrogenase [NAD(+)] to synthesize sn-glycerol 3-phosphate. Second, the mitochondrial outer membrane enzyme glycerol-3-phosphate acyltransferase esterifies an acyl-group to the sn-1 position of sn-glycerol 3-phosphate to form 1-acyl-sn-glycerol 3-phosphate (lysophosphatidic acid or LPA). Third, the enzyme 1-acyl-sn-glycerol-3-phosphate acyltransferase converts LPA into phosphatidic acid (PA or 1,2-diacyl-sn-glycerol 3-phosphate) by esterifying an acyl-group to the sn-2 position of the glycerol backbone. PA is then transferred to the inner mitochondrial membrane to continue cardiolipin synthesis. Fourth, magnesium-dependent phosphatidate cytidylyltransferase catalyzes the conversion of PA into CDP-diacylglycerol. Fifth, CDP-diacylglycerol--glycerol-3-phosphate 3-phosphatidyltransferase synthesizes phosphatidylglycerophosphate (PGP). Sixth, phosphatidylglycerophosphatase and protein-tyrosine phosphatase dephosphorylates PGP to form phosphatidylglycerol (PG). Last, cardiolipin synthase catalyzes the synthesis of cardiolipin by transferring a phosphatidyl group from a second CDP-diacylglycerol to PG. It requires a divalent metal cation cofactor.

References:
PMID 16678169, PMID 21173190, PMID 22409430, PMID 16460752, PMID 24549054, PMID 7772607, PMID 14702039, PMID 17974005